Thiamine metabolism in Helicobacter pylori SouthAfrica20
Subsystem of 1352356.3 (emmamglass/PATHGENN), a genome-scale metabolic model of Helicobacter pylori SouthAfrica20. It holds 10 reactions and 9 genes.
The model file names no subsystems; reactions are grouped by the subsystem or pathway that their identifiers have in BiGG, VMH, KEGG or MetaCyc, so a group may be only a fragment of its pathway.
The model names genes by KEGG entries, such as hpys:HPSA20_1392. These are probably homologs, not this organism's own genes.

- Toxopyrimidine + 4-Methyl-5--2-hydroxyethyl-thiazole => H2O + Thiamin in the cytosol. Thiamin Hydrolase (EC 3.5.99.2), encoded by hpys:HPSA20_1392.
- Thiamin + ATP <=> AMP + TPP + H+ in the cytosol. Thiamine Pyrophosphokinase (EC 2.7.6.2), encoded by hpys:HPSA20_1394.
- H2O + TPP <=> Phosphate + H+ + Thiamine phosphate in the cytosol. Thiamin Diphosphate Phosphohydrolase (EC 3.6.1.15), encoded by psuu:Psuf_007680 or far:ABE41_002295.
- Thiamine phosphate + ATP => TPP + ADP in the cytosol. ATP:thiamin-phosphate phosphotransferase (EC 2.7.4.16), encoded by vpr:Vpar_1042.
- 4-Methyl-5--2-phosphoethyl-thiazole + 4-Amino-2-methyl-5-diphosphomethylpyrimidine + H+ <=> PPi + Thiamine phosphate in the cytosol. Tmp-Ppase (EC 2.5.1.3), encoded by hpys:HPSA20_0895.
- H2O + Thiamine phosphate => Phosphate + H+ + Thiamin in the cytosol. Rxnqt-4191.D (EC 3.1.3.-, 3.1.3.100, 3.1.3.2), encoded by psuu:Psuf_007680 or far:ABE41_002295.
- ATP + 4-Methyl-5--2-hydroxyethyl-thiazole <=> ADP + H+ + 4-Methyl-5--2-phosphoethyl-thiazole in the cytosol. Hydroxyethylthiazole Kinase (EC 2.7.1.50), encoded by hpys:HPSA20_0897.
- ATP + Toxopyrimidine <=> ADP + H+ + 4-Amino-5-phosphomethyl-2-methylpyrimidine in the cytosol. Hydroxymethylpyrimidine Kinase (Phosphorylating) (EC 2.7.1.49), encoded by hpys:HPSA20_0896.
- 4-Amino-5-phosphomethyl-2-methylpyrimidine + ATP <=> ADP + 4-Amino-2-methyl-5-diphosphomethylpyrimidine in the cytosol. Hydroxymethylpyrimidine Phosphokinase (EC 2.7.4.7), encoded by hpys:HPSA20_0896.
- Pyruvate + H+ + Glyceraldehyde3-phosphate => CO2 + 1-deoxy-D-xylulose5-phosphate in the cytosol. 1-Deoxy-D-Xylulose-5-Phosphate Synthase (EC 2.2.1.7), encoded by hpys:HPSA20_0384.